Lactobacillus plantarum strain P86 (Tjmoutinho/Lactobacillus): Sphingolipid metabolism
Organism: Lactiplantibacillus plantarum
4 reactions and 3 genes.
The model file names no subsystems; reactions are grouped by the subsystem or pathway that their identifiers have in BiGG, VMH, KEGG or MetaCyc, so a group may be only a fragment of its pathway.

- H2O + LacCer ⇌ Galactose + Glucocerebroside in the cytosol. beta-D-Galactosyl-1,4-beta-D-glucosylceramide galactohydrolase (EC 3.2.1.23), encoded by 1590_._333_._peg_._101.
- H2O + LacCer ⇌ beta D-Galactose + Glucocerebroside in the cytosol. beta-D-Galactosyl-1,4-beta-D-glucosylceramide galactohydrolase (EC 3.2.1.23), encoded by 1590_._333_._peg_._101.
- H2O + Sphingomyelin ⇌ H+ + Ceramide + Phosphocholine in the cytosol. Sphingomyelin cholinephosphohydrolase (EC 3.1.4.12), encoded by 1590_._333_._peg_._161.
- CDPcholine + Sphingoid ⇌ CMP + H+ + Sphingosyl-phosphocholine in the cytosol. CDPcholine:sphingosine cholinephosphotransferase (EC 2.7.8.10), encoded by 1590_._333_._peg_._2482.